Nicotinate and nicotinamide metabolism - Dickeya fangzhongdai ND14b
KEGG pathway ced00760
Organism: Dickeya fangzhongdai ND14b (Prokaryotes > Bacteria > Enterobacteria > Dickeya)
The steps and any description are KEGG's general ones. This genome's genes are matched to them by orthology.
Class: Metabolism > Metabolism of cofactors and vitamins

[NAD biosynthesis, aspartate => quinolinate => NAD (module M00115, complete in this genome)]
1) L-Aspartate => Iminoaspartate. L-Aspartate + Oxygen <=> Iminoaspartate + Hydrogen peroxide (R00481, EC 1.4.3.16). Catalysed by L-aspartate oxidase: LH89_18300.
2) Iminoaspartate => Quinolinate. Quinolinate + 2 H2O + Orthophosphate <=> Iminoaspartate + Glycerone phosphate (R04292, EC 2.5.1.72). Catalysed by quinolinate synthase: LH89_05765.
3) Quinolinate => Nicotinate D-ribonucleotide. Nicotinate D-ribonucleotide + Diphosphate + CO2 <=> Quinolinate + 5-Phospho-alpha-D-ribose 1-diphosphate (R03348, EC 2.4.2.19). Catalysed by nicotinate-nucleotide pyrophosphorylase (carboxylating): LH89_16155.
4) Nicotinate D-ribonucleotide <=> Deamino-NAD+. ATP + Nicotinate D-ribonucleotide <=> Diphosphate + Deamino-NAD+ (R03005, EC 2.7.7.1, 2.7.7.18). Catalysed by nicotinate-nucleotide adenylyltransferase: LH89_06130; HTH-type transcriptional regulator, transcriptional repressor of NAD biosynthesis genes: LH89_09850.
5) Deamino-NAD+ => NAD+. ATP + Deamino-NAD+ + Ammonia <=> AMP + Diphosphate + NAD+ (R00189, EC 6.3.1.5). Catalysed by NAD+ synthase: nadE (LH89_00795).

[Further reactions]
  Succinate semialdehyde => Succinate. Succinate semialdehyde + NAD+ + H2O <=> Succinate + NADH + H+ (R00713, EC 1.2.1.16). Catalysed by succinate-semialdehyde dehydrogenase / glutarate-semialdehyde dehydrogenase: gabD (LH89_00330), LH89_19275.
  Succinate semialdehyde => Succinate. Succinate semialdehyde + NADP+ + H2O <=> Succinate + NADPH + H+ (R00714, EC 1.2.1.16, 1.2.1.79). Catalysed by succinate-semialdehyde dehydrogenase / glutarate-semialdehyde dehydrogenase: gabD, LH89_19275.
  Nicotinate D-ribonucleotide <=> Nicotinate. Nicotinate D-ribonucleotide + Diphosphate + ADP + Orthophosphate <=> Nicotinate + 5-Phospho-alpha-D-ribose 1-diphosphate + ATP + H2O + H+ (R01724, EC 6.3.4.21). Catalysed by nicotinate phosphoribosyltransferase: LH89_21345.
  Nicotinate D-ribonucleotide => Nicotinate D-ribonucleoside. Nicotinate D-ribonucleotide + H2O <=> Nicotinate D-ribonucleoside + Orthophosphate (R03346, EC 3.1.3.5). Catalysed by 5'-nucleotidase / UDP-sugar diphosphatase: ushA (LH89_06510).
  Nicotinate D-ribonucleoside <=> Nicotinate. Nicotinate D-ribonucleoside + Orthophosphate <=> Nicotinate + alpha-D-Ribose 1-phosphate + H+ (R02295, EC 2.4.2.1). Catalysed by purine-nucleoside phosphorylase: deoD (LH89_09050).
  Deamino-NAD+ => Nicotinate D-ribonucleotide. Deamino-NAD+ + H2O <=> AMP + Nicotinate D-ribonucleotide (R03004, EC 3.6.1.22, 3.6.1.9). Catalysed by NAD+ diphosphatase: nudC (LH89_10985); nucleoside triphosphate diphosphatase: mazG (LH89_17075).
  Nicotinamide => Nicotinate. Nicotinamide + H2O <=> Nicotinate + Ammonia (R01268, EC 3.5.1.19). Catalysed by nicotinamidase/pyrazinamidase: LH89_01925.
  NAD+ => Nicotinamide D-ribonucleotide. NAD+ + H2O <=> AMP + Nicotinamide D-ribonucleotide (R00103, EC 3.6.1.22, 3.6.1.9). Catalysed by NAD+ diphosphatase: nudC; nucleoside triphosphate diphosphatase: mazG.
  Nicotinamide D-ribonucleotide <=> NAD+. ATP + Nicotinamide D-ribonucleotide <=> Diphosphate + NAD+ (R00137, EC 2.7.7.1, 2.7.7.18). Catalysed by nicotinate-nucleotide adenylyltransferase: LH89_06130; HTH-type transcriptional regulator, transcriptional repressor of NAD biosynthesis genes: LH89_09850.
  NAD+ => NADP+. ATP + NAD+ <=> ADP + NADP+ (R00104, EC 2.7.1.23). Catalysed by NAD+ kinase: ppnK (LH89_08100).
  NAD+ <=> NADP+. NADPH + NAD+ <=> NADP+ + NADH (R00112, EC 1.6.1.1). Catalysed by NAD(P) transhydrogenase: LH89_13670.
  NAD+ => Nicotinamide. NAD+ + Histone N6-acetyl-L-lysine + H2O <=> Nicotinamide + Histone-L-lysine + O-Acetyl-ADP-ribose + H+ (R10633, EC 2.3.1.286). Catalysed by NAD-dependent protein deacetylase/lipoamidase: LH89_21265.
  NAD+ => Nicotinamide. NAD+ + Protein N6-acetyl-L-lysine + H2O <=> Nicotinamide + Protein lysine + O-Acetyl-ADP-ribose + H+ (R10634, EC 2.3.1.286). Catalysed by NAD-dependent protein deacetylase/lipoamidase: LH89_21265.
  NAD+ <=> NADP+. NADPH + NAD+ + H+ <=> NADP+ + NADH + H+ (R13176, EC 7.1.1.1). Catalysed by proton-translocating NAD(P)+ transhydrogenase subunit alpha: pntA (LH89_01210); proton-translocating NAD(P)+ transhydrogenase subunit beta: pntB (LH89_01215).
  Nicotinamide D-ribonucleotide => Nicotinate D-ribonucleotide. Nicotinamide D-ribonucleotide + H2O <=> Nicotinate D-ribonucleotide + Ammonia (R02322, EC 3.5.1.42). Catalysed by nicotinamide-nucleotide amidase: LH89_17825.
  Nicotinamide D-ribonucleotide => Nicotinamide-beta-riboside. Nicotinamide D-ribonucleotide + H2O <=> Nicotinamide-beta-riboside + Orthophosphate (R02323, EC 3.1.3.5). Catalysed by 5'-nucleotidase / UDP-sugar diphosphatase: ushA.
  Nicotinamide-beta-riboside <=> Nicotinamide. Nicotinamide-beta-riboside + Orthophosphate <=> Nicotinamide + alpha-D-Ribose 1-phosphate (R02294, EC 2.4.2.1). Catalysed by purine-nucleoside phosphorylase: deoD.
  Nicotinamide-beta-riboside => Nicotinamide D-ribonucleotide. ATP + Nicotinamide-beta-riboside <=> ADP + Nicotinamide D-ribonucleotide (R02324, EC 2.7.1.22). Catalysed by HTH-type transcriptional regulator, transcriptional repressor of NAD biosynthesis genes: LH89_09850.

[Compounds on the reference map, across all species]
NAD+; NADP+; Pyruvate; Succinate; L-Aspartate; Glycerone phosphate; Fumarate; Nicotinamide; Propanoate; Succinate semialdehyde; Nicotinate; 4-Aminobutanoate; Nicotinamide D-ribonucleotide; Nicotine; Deamino-NAD+; 2,3-Dimethylmaleate; 6-Hydroxynicotinate; (S)-6-Hydroxynicotine; 2,5-Dihydroxypyridine; Nicotinate D-ribonucleotide; 6-Hydroxypseudooxynicotine; Maleic acid; Maleamate; Methylitaconate; 1-Methylnicotinamide; 2-Methyleneglutarate; (R)-6-Hydroxynicotine; 2,6-Dihydroxypyridine; Nicotinamide-beta-riboside; 2,3,6-Trihydroxypyridine; (2R,3S)-2,3-Dimethylmalate; Quinolinate; 6-Oxo-1,4,5,6-tetrahydronicotinate; Nicotinurate; Iminoaspartate; Nicotinate D-ribonucleoside; N1-Methyl-2-pyridone-5-carboxamide; N1-Methyl-4-pyridone-5-carboxamide; 1-Methylpyrrolinium; 2,6-Dihydroxynicotinate; 2,6-Dihydroxypseudooxynicotine; 4-Methylaminobutyrate; 2,6-Dihydroxy-N-methylmyosmine; Blue pigment; 2-Formylglutarate; (R)-Nicotine; (S)-2-(Hydroxymethyl)glutarate; N-Formylmaleamic acid; 4-Oxo-1-(3-pyridyl)-1-butanone; 3-Succinoylpyridine; 6-Hydroxy-3-succinoylpyridine; Pseudooxynicotine; 3,3'-Bipyridine-2,2',5,5',6,6'-hexol; N-Methylmyosmine; 5-(6-Hydroxypyridin-3-yl)-1-methyl-3,4-dihydro-2H-pyrrol-1-ium

[Modules complete in this genome]
  NAD biosynthesis, aspartate => quinolinate => NAD (M00115)

[Related pathways]
  Citrate cycle (TCA cycle); Alanine, aspartate and glutamate metabolism; Tryptophan metabolism; Pyruvate metabolism; C5-Branched dibasic acid metabolism
